MGYG000320354.gff (ParkinsonLab/ChickenGIT_modeling): formaldehyde assimilation II (assimilatory RuMP Cycle)
Organism: an organism or community that the file does not name
13 reactions and 2 genes.
The model file names no subsystems; reactions are grouped by the subsystem or pathway that their identifiers have in BiGG, VMH, KEGG or MetaCyc, so a group may be only a fragment of its pathway.

1. D-fructose-1,6-bisphosphate D-glyceraldehyde-3-phosphate-lyase (glycerone-phosphate-forming), EC 4.1.2.13, 4.1.2.7
   D-fructose-1,6-bisphosphate <-> Glyceraldehyde3-phosphate + Glycerone-phosphate  (cytosol)
   Genes: MGYG000320354_2_105397_104495

2. Sedoheptulose 1,7-bisphosphate D-glyceraldehyde-3-phosphate-lyase, EC 4.1.2.13, 4.1.2.7
   Sedoheptulose 1,7-bisphosphate <-> Glycerone-phosphate + D-Erythrose4-phosphate  (cytosol)
   Genes: MGYG000320354_2_105397_104495

3. D-Fructose 1-phosphate D-glyceraldehyde-3-phosphate-lyase, EC 4.1.2.13, 4.1.2.7
   D-fructose-1-phosphate <-> Glycerone-phosphate + D-Glyceraldehyde  (cytosol)
   Genes: MGYG000320354_2_105397_104495

4. beta-D-fructose-1,6-bisphosphate D-glyceraldehyde-3-phosphate-lyase (glycerone-phosphate-forming), EC 4.1.2.13, 4.1.2.7
   1,6-di-O-phosphonato-beta-D-fructofuranose <-> Glyceraldehyde3-phosphate + Glycerone-phosphate  (cytosol)
   Genes: MGYG000320354_2_105397_104495

5. D-Fructose 6-phosphate:D-glyceraldehyde-3-phosphate glycolaldehyde transferase, EC 2.2.1.1
   D-fructose-6-phosphate + Glyceraldehyde3-phosphate <-> D-Xylulose5-phosphate + D-Erythrose4-phosphate  (cytosol)
   Genes: MGYG000320354_5_49651_47708

6. Sedoheptulose-7-phosphate:D-glyceraldehyde-3-phosphate glycolaldehyde transferase, EC 2.2.1.1
   Glyceraldehyde3-phosphate + Sedoheptulose7-phosphate <-> D-Xylulose5-phosphate + ribose-5-phosphate  (cytosol)
   Genes: MGYG000320354_5_49651_47708

7. sedoheptulose-7-phosphate:D-glyceraldehyde-3-phosphate glycolaldehydetransferase, EC 2.2.1.1
   ribose-5-phosphate + Aminofructose 6-phosphate <-> Sedoheptulose7-phosphate + Iminoerythrose 4-phosphate  (cytosol)
   Genes: MGYG000320354_5_49651_47708

8. D-Sedoheptulose-7-phosphate:thiamin diphosphate glycolaldehydetransferase, EC 2.2.1.1
   Sedoheptulose7-phosphate + TPP <-> ribose-5-phosphate + 2-(1,2-Dihydroxyethyl)-TPP  (cytosol)
   Genes: MGYG000320354_5_49651_47708

9. D-xylulose-5-phosphate:thiamin diphosphate glycolaldehydetransferase, EC 2.2.1.1
   D-Xylulose5-phosphate + TPP <-> Glyceraldehyde3-phosphate + 2-(1,2-Dihydroxyethyl)-TPP  (cytosol)
   Genes: MGYG000320354_5_49651_47708

10. Sedoheptulose-7-phosphate:D-glyceraldehyde-3-phosphate glycolaldehyde transferase, EC 2.2.1.1
   Glyceraldehyde3-phosphate + Sedoheptulose7-phosphate <-> D-Xylulose5-phosphate + alpha-D-Ribose 5-phosphate  (cytosol)
   Genes: MGYG000320354_5_49651_47708

11. beta-D-Fructose 6-phosphate:D-glyceraldehyde-3-phosphate glycolaldehyde transferase, EC 2.2.1.1
   Glyceraldehyde3-phosphate + 6-O-phosphonato-beta-D-fructofuranose <-> D-Xylulose5-phosphate + D-Erythrose4-phosphate  (cytosol)
   Genes: MGYG000320354_5_49651_47708

12. sedoheptulose-7-phosphate:D-glyceraldehyde-3-phosphate glycolaldehydetransferase, EC 2.2.1.1
   Aminofructose 6-phosphate + alpha-D-Ribose 5-phosphate <-> Sedoheptulose7-phosphate + Iminoerythrose 4-phosphate  (cytosol)
   Genes: MGYG000320354_5_49651_47708

13. D-Sedoheptulose-7-phosphate:thiamin diphosphate glycolaldehydetransferase, EC 2.2.1.1
   Sedoheptulose7-phosphate + TPP <-> 2-(1,2-Dihydroxyethyl)-TPP + alpha-D-Ribose 5-phosphate  (cytosol)
   Genes: MGYG000320354_5_49651_47708

Genes: MGYG000320354_5_49651_47708, MGYG000320354_2_105397_104495